One subsystem of EMBL GEMs Aeromicrobium massiliense JC14, a genome-scale metabolic model of Aeromicrobium massiliense JC14: 109 reactions and 96 genes.
The model file names no subsystems; reactions are grouped by the subsystem or pathway that their identifiers have in BiGG, VMH, KEGG or MetaCyc, so a group may be only a fragment of its pathway.

reaction | equation | compartment | EC | gene rule | PMID
4-amino-4-deoxychorismate synthase | Chorismate + L-Glutamine → 4-amino-4-deoxychorismate + L-Glutamate | cytosol | 2.6.1.85 | - | -
4-aminobenzoate synthase | 4-amino-4-deoxychorismate → 4-Aminobenzoate + H+ + Pyruvate | cytosol | 4.1.3.38 | WP_019146528.1 | -
Dihydropteroate synthase | 4-Aminobenzoate + 6-hydroxymethyl-dihydropterin pyrophosphate → Dihydropteroate + Diphosphate | cytosol | 2.5.1.15 | WP_049798170.1 or WP_049798179.1 | -
Dihydrofolate synthase | ATP + Dihydropteroate + L-Glutamate → ADP + 7,8-Dihydrofolate + H+ + Phosphate | cytosol | 6.3.2.17 | WP_019146060.1 | -
Dihydrofolate reductase | 7,8-Dihydrofolate + H+ + NADPH ⇌ NADP+ + 5,6,7,8-Tetrahydrofolate | cytosol | 1.5.1.3 | WP_019145409.1 | -
1-deoxy-D-xylulose 5-phosphate synthase | Glyceraldehyde 3-phosphate + H+ + Pyruvate → CO2 + 1-deoxy-D-xylulose 5-phosphate | cytosol | 2.2.1.7 | WP_019145582.1 | -
1-deoxy-D-xylulose reductoisomerase | 1-deoxy-D-xylulose 5-phosphate + H+ + NADPH → 2-C-methyl-D-erythritol 4-phosphate + NADP+ | cytosol | 1.1.1.267 | WP_019145378.1 | -
2-C-methyl-D-erythritol 4-phosphate cytidylyltransferase | 2-C-methyl-D-erythritol 4-phosphate + CTP + H+ → 4-(cytidine 5'-diphospho)-2-C-methyl-D-erythritol + Diphosphate | cytosol | 2.7.7.60 | WP_019146099.1 | -
4-(cytidine 5'-diphospho)-2-C-methyl-D-erythritol kinase | 4-(cytidine 5'-diphospho)-2-C-methyl-D-erythritol + ATP → 2-phospho-4-(cytidine 5'-diphospho)-2-C-methyl-D-erythritol + ADP + H+ | cytosol | 2.7.1.148 | WP_019144848.1 | -
2-C-methyl-D-erythritol 2,4-cyclodiphosphate synthase | 2-phospho-4-(cytidine 5'-diphospho)-2-C-methyl-D-erythritol → 2-C-methyl-D-erythritol 2,4-cyclodiphosphate + CMP | cytosol | 4.6.1.12 | WP_038951604.1 | -
2C-methyl-D-erythritol 2,4 cyclodiphosphate dehydratase | 2-C-methyl-D-erythritol 2,4-cyclodiphosphate + NADH → 1-hydroxy-2-methyl-2-(E)-butenyl 4-diphosphate + H2O + NAD+ | cytosol | - | WP_019145380.1 | -
1-hydroxy-2-methyl-2-(E)-butenyl 4-diphosphate reductase (dmpp) | H+ + 1-hydroxy-2-methyl-2-(E)-butenyl 4-diphosphate + NADH → Dimethylallyl diphosphate + H2O + NAD+ | cytosol | 1.17.1.2 | WP_019144927.1 or WP_019145523.1 | -
Dimethylallyltranstransferase | Dimethylallyl diphosphate + Isopentenyl diphosphate → Geranyl diphosphate + Diphosphate | cytosol | 2.5.1.1 | WP_038951885.1 | -
Geranyltranstransferase | Geranyl diphosphate + Isopentenyl diphosphate → Farnesyl diphosphate + Diphosphate | cytosol | 2.5.1.10 | WP_019144914.1 | -
Octaprenyl pyrophosphate synthase | Farnesyl diphosphate + 5 Isopentenyl diphosphate → All-trans-Octaprenyl diphosphate + 5 Diphosphate | cytosol | 2.5.1.90 | WP_019143700.1 | -
1,4-dihydroxy-2-naphthoate octaprenyltransferase | 1,4-Dihydroxy-2-naphthoate + All-trans-Octaprenyl diphosphate → 2-Demethylmenaquinone 8 + CO2 + H+ + Diphosphate | cytosol | - | WP_019143730.1 | -
S-adenosylmethione:2-demethylmenaquinone methyltransferase | 2-Demethylmenaquinone 8 + S-Adenosyl-L-methionine → S-Adenosyl-L-homocysteine + H+ + Menaquinone 8 | cytosol | - | WP_019144725.1 or WP_019144799.1 | -
L-aspartate oxidase | L-Aspartate + Menaquinone 8 → H+ + Iminoaspartate + Menaquinol 8 | cytosol | - | WP_019145279.1 | -
Quinolinate synthase | Dihydroxyacetone phosphate + Iminoaspartate → 2 H2O + Phosphate + Quinolinate | cytosol | 2.5.1.72 | WP_019145278.1 | -
Nicotinate-nucleotide diphosphorylase (carboxylating) | 2 H+ + 5-Phospho-alpha-D-ribose 1-diphosphate + Quinolinate → CO2 + Nicotinate D-ribonucleotide + Diphosphate | cytosol | 2.4.2.19 | WP_019145280.1 | -
Isopentenyl-diphosphate D-isomerase | Isopentenyl diphosphate ⇌ Dimethylallyl diphosphate | cytosol | 5.3.3.2 | WP_049798321.1 | -
1-hydroxy-2-methyl-2-(E)-butenyl 4-diphosphate reductase (ipdp) | H+ + 1-hydroxy-2-methyl-2-(E)-butenyl 4-diphosphate + NADH → H2O + Isopentenyl diphosphate + NAD+ | cytosol | 1.17.1.2 | WP_019144927.1 or WP_019145523.1 | -
Pyridoxine 5'-phosphate synthase | 1-deoxy-D-xylulose 5-phosphate + NAD+ + O-Phospho-4-hydroxy-L-threonine → CO2 + H+ + 2 H2O + NADH + Pyridoxine 5'-phosphate + Phosphate | cytosol | - | - | -
Pyridoxine 5'-phosphate oxidase | O2 + Pyridoxine 5'-phosphate → Hydrogen peroxide + Pyridoxal 5'-phosphate | cytosol | 1.4.3.5 | WP_038951619.1 or WP_081591837.1 | -
Alanine transaminase | L-Alanine + Pyridoxal 5'-phosphate → Pyridoxamine 5'-phosphate + Pyruvate | cytosol | - | - | -
Hypothetical enyme | H2O + Pyridoxamine 5'-phosphate → Phosphate + Pyridoxamine | cytosol | 3.1.3.74 | WP_019144816.1 | -
Pyridoxamine 5'-phosphate oxidase | H2O + O2 + Pyridoxamine 5'-phosphate → Hydrogen peroxide + Ammonium + Pyridoxal 5'-phosphate | cytosol | 1.4.3.5 | WP_038951619.1 or WP_081591837.1 | -
Pyridoxal 5-phosphate phosphatase | H2O + Pyridoxal 5'-phosphate → Phosphate + Pyridoxal | cytosol | 3.1.3.74 | WP_019143937.1 or WP_019144816.1 | -
Pyridoxal kinase | ATP + Pyridoxal → ADP + H+ + Pyridoxal 5'-phosphate | cytosol | 2.7.1.35 | - | -
Pyridoxine 5-phosphate phosphatase | H2O + Pyridoxine 5'-phosphate → Phosphate + Pyridoxine | cytosol | 3.1.3.74 | WP_019143937.1 or WP_019144816.1 | -
Gamma-glutamylcysteine synthetase | ATP + L-Cysteine + L-Glutamate → ADP + Gamma-L-Glutamyl-L-cysteine + H+ + Phosphate | cytosol | 6.3.2.2 | WP_019143556.1 | -
Glutathione synthetase | ATP + Gamma-L-Glutamyl-L-cysteine + Glycine → ADP + Reduced glutathione + H+ + Phosphate | cytosol | 6.3.2.3 | - | -
Glutathione oxidoreductase | Oxidized glutathione + H+ + NADPH ⇌ 2 Reduced glutathione + NADP+ | cytosol | 1.8.1.7 | - | -
Glutamyl-tRNA synthetase | ATP + L-Glutamate + TRNA (Glu) → AMP + L-Glutamyl-tRNA(Glu) + Diphosphate | cytosol | 6.1.1.24 | WP_019144561.1 | -
Glutamyl-tRNA reductase | L-Glutamyl-tRNA(Glu) + H+ + NADPH → L-Glutamate 1-semialdehyde + NADP+ + TRNA (Glu) | cytosol | 1.2.1.70 | WP_019143747.1 | -
Glutamate-1-semialdehyde aminotransferase | L-Glutamate 1-semialdehyde ⇌ 5-Amino-4-oxopentanoate | cytosol | 5.4.3.8 | WP_019143742.1 or WP_081591941.1 | -
Porphobilinogen synthase | 2 5-Amino-4-oxopentanoate → H+ + 2 H2O + Porphobilinogen | cytosol | 4.2.1.24 | WP_019143744.1 | -
Hydroxymethylbilane synthase | H2O + 4 Porphobilinogen → Hydroxymethylbilane + 4 Ammonium | cytosol | 4.3.1.8 | WP_049798164.1 | -
Uroporphyrinogen-III synthase | Hydroxymethylbilane → H2O + Uroporphyrinogen III | cytosol | 4.2.1.75 | WP_019143745.1 or WP_081591838.1 | -
Uroporphyrinogen methyltransferase | 2 S-Adenosyl-L-methionine + Uroporphyrinogen III → 2 S-Adenosyl-L-homocysteine + Dihydrosirohydrochlorin + H+ | cytosol | 2.1.1.107 | WP_019145748.1 or WP_081591838.1 | -
Sirohydrochlorin dehydrogenase (NAD) | Dihydrosirohydrochlorin + NAD+ → H+ + NADH + Sirohydrochlorin | cytosol | 1.3.1.76 | WP_019145748.1 | -
Sirohydrochlorin ferrochelatase | Fe2+ + Sirohydrochlorin → 3 H+ + Siroheme | cytosol | 4.99.1.4 | WP_019145748.1 | -
SHCHD3 | Dihydrosirohydrochlorin + NAD+ → H+ + NADH + Sirohydrochlorin 2 | cytosol | - | WP_019145748.1 | -
Uroporphyrinogen decarboxylase (uroporphyrinogen III) | 4 H+ + Uroporphyrinogen III → 4 CO2 + Coproporphyrinogen III | cytosol | 4.1.1.37 | WP_019146456.1 | -
Coproporphyrinogen oxidase (O2 required) | Coproporphyrinogen III + 2 H+ + O2 → 2 CO2 + 2 H2O + Protoporphyrinogen IX | cytosol | 1.3.3.3 | WP_019146129.1 | -
Protoporphyrinogen oxidase (aerobic) | 1.5 O2 + Protoporphyrinogen IX → 3 H2O + Protoporphyrin | cytosol | 1.3.3.4 | WP_019145593.1 or WP_019146457.1 | -
Ferrochelatase | Fe2+ + Protoporphyrin → 2 H+ + Protoheme | cytosol | 4.99.1.1 | WP_019145564.1 | -
O-Phospho-4-hydroxy-L-threonine:2-oxoglutarate aminotransferase | L-Glutamate + 2-Oxo-3-hydroxy-4-phosphobutanoate ⇌ 2-Oxoglutarate + O-Phospho-4-hydroxy-L-threonine | cytosol | 2.6.1.52 | WP_019144766.1 | -
2-oxoglutarate decarboxylase | 2-Oxoglutarate + H+ + Thiamine diphosphate → CO2 + Succinate semialdehyde-thiamin diphosphate anion | cytosol | 4.1.1.71 | WP_019143726.1 | -
2-succinyl-6-hydroxy-2,4-cyclohexadiene 1-carboxylate synthase | Isochorismate + Succinate semialdehyde-thiamin diphosphate anion → 2-Succinyl-6-hydroxy-2,4-cyclohexadiene-1-carboxylate + Pyruvate + Thiamine diphosphate | cytosol | - | WP_019143726.1 | -
O-succinylbenzoate-CoA synthase | 2-Succinyl-6-hydroxy-2,4-cyclohexadiene-1-carboxylate → H2O + O-Succinylbenzoate | cytosol | 4.2.1.113 | WP_019143727.1 | -
O-succinylbenzoate-CoA ligase | ATP + CoA + O-Succinylbenzoate → AMP + Diphosphate + O-Succinylbenzoyl-CoA | cytosol | 6.2.1.26 | WP_019144346.1 or WP_020691467.1 | -
1,4-dihydroxy-2-napthoyl-CoA synthase | H+ + O-Succinylbenzoyl-CoA → 1,4-dihydroxy-2-napthoyl-CoA + H2O | cytosol | - | WP_019145162.1 | -
1,4-dihydroxy-2-napthoyl-CoA thioesterase | 1,4-dihydroxy-2-napthoyl-CoA + H2O → CoA + 1,4-Dihydroxy-2-naphthoate + H+ | cytosol | - | - | -
Naphthoate synthase | O-Succinylbenzoyl-CoA → CoA + 1,4-Dihydroxy-2-naphthoate | cytosol | 4.1.3.36 | WP_019145162.1 | -
4-Hydroxy-L-threonine synthase | H2O + O-Phospho-4-hydroxy-L-threonine → 4-Hydroxy-L-threonine + Phosphate | cytosol | 4.2.3.1 | WP_019145212.1 | -
4-Hydroxy-L-threonine kinase | 4-Hydroxy-L-threonine + ATP → ADP + H+ + O-Phospho-4-hydroxy-L-threonine | cytosol | 2.7.1 | - | -
Aspartate 1-decarboxylase | L-Aspartate + H+ → Beta-Alanine + CO2 | cytosol | 4.1.1.15 | WP_019143830.1 or WP_020693504.1 or WP_081591872.1 | -
Pantothenate synthase | Beta-Alanine + ATP + (R)-Pantoate → AMP + H+ + (R)-Pantothenate + Diphosphate | cytosol | 6.3.2.1 | WP_019143831.1 | -
Pantothenate kinase | ATP + (R)-Pantothenate → D-4'-Phosphopantothenate + ADP + H+ | cytosol | 2.7.1.33 | WP_019143829.1 or WP_020691506.1 | -
Phosphopantothenate-cysteine ligase | D-4'-Phosphopantothenate + CTP + L-Cysteine → N-((R)-4-Phosphopantothenoyl)-L-cysteine + CMP + H+ + Diphosphate | cytosol | 6.3.2.5 | WP_019146548.1 | -
Phosphopantothenoylcysteine decarboxylase | N-((R)-4-Phosphopantothenoyl)-L-cysteine + H+ → CO2 + Pantetheine 4'-phosphate | cytosol | 4.1.1.36 | WP_019146548.1 | -
Pantetheine-phosphate adenylyltransferase | ATP + H+ + Pantetheine 4'-phosphate → Dephospho-CoA + Diphosphate | cytosol | 2.7.7.3 | WP_019146184.1 | -
Dephospho-CoA kinase | ATP + Dephospho-CoA → ADP + CoA + H+ | cytosol | 2.7.1.24 | WP_019145527.1 | -
L-aspartate oxidase | L-Aspartate + Ubiquinone-8 → H+ + Iminoaspartate + Ubiquinol-8 | cytosol | - | WP_019145279.1 | -
L-aspartate oxidase | L-Aspartate + Fumarate → H+ + Iminoaspartate + Succinate | cytosol | 1.5.99 | WP_019145279.1 | -
L-aspartate oxidase | L-Aspartate + O2 → H+ + Hydrogen peroxide + Iminoaspartate | cytosol | 1.4.3.16 | WP_019145279.1 | -
Cobinamide adenyltransferase | ATP + Cobinamide + H+ ⇌ Adenosyl cobinamide + Inorganic triphosphate | cytosol | 2.5.1.17 | WP_019145815.1 | -
Cob(I)alamin adenosyltransferase | ATP + Cob(I)alamin + H+ ⇌ Adenosylcobalamin + Inorganic triphosphate | cytosol | 2.5.1.17 | WP_019145815.1 | -
Cobinamide adenyltransferase | ATP + Cobinamide + H2O → Adenosyl cobinamide + Phosphate + Diphosphate | cytosol | - | - | -
Cob(I)alamin adenosyltransferase | ATP + Cob(I)alamin + H2O → Adenosylcobalamin + Phosphate + Diphosphate | cytosol | 2.5.1.17 | - | -
3,4-Dihydroxy-2-butanone-4-phosphate synthase | D-Ribulose 5-phosphate → 3,4-dihydroxy-2-butanone 4-phosphate + Formate + H+ | cytosol | 4.1.99.12 | - | -
Riboflavin synthase | 4-(1-D-Ribitylamino)-5-aminouracil + 3,4-dihydroxy-2-butanone 4-phosphate → 6,7-Dimethyl-8-(1-D-ribityl)lumazine + 2 H2O + Phosphate | cytosol | 2.5.1.78 | WP_019146555.1 and WP_019146557.1 | -
Riboflavin synthase | 2 6,7-Dimethyl-8-(1-D-ribityl)lumazine → 4-(1-D-Ribitylamino)-5-aminouracil + Riboflavin | cytosol | 2.5.1.9 | WP_019146555.1 and WP_019146557.1 | -
Riboflavin kinase | ATP + Riboflavin → ADP + FMN + H+ | cytosol | 2.7.1.26 | WP_019145694.1 or WP_081591951.1 | -
FMN adenylyltransferase | ATP + FMN + H+ → FAD + Diphosphate | cytosol | 2.7.7.2 | WP_081591951.1 | -
FMN reductase | FMN + H+ + NADH → Reduced FMN + NAD+ | cytosol | 1.5.1.42 | WP_019143869.1 or WP_019146218.1 | -
FMN reductase | FMN + H+ + NADPH → Reduced FMN + NADP+ | cytosol | 1.5.1.39 | WP_019143869.1 | -
Erythrose 4-phosphate dehydrogenase | D-Erythrose 4-phosphate + H2O + NAD+ ⇌ 4-Phospho-D-erythronate + 2 H+ + NADH | cytosol | 1.2.1.72 | - | -
Erythronate 4-phosphate (4per) dehydrogenase | 4-Phospho-D-erythronate + NAD+ ⇌ H+ + NADH + 2-Oxo-3-hydroxy-4-phosphobutanoate | cytosol | 1.1.1.290 | - | -
FAD reductase | FAD + H+ + NADH → FADH2 + NAD+ | cytosol | 1.5.1.45 | WP_019145301.1 | -
GDP diphosphokinase | ATP + GDP → AMP + H+ + Guanosine 3',5'-bis(diphosphate) | cytosol | 2.7.6.5 | - | -
Guanosine-3',5'-bis(diphosphate) 3'-diphosphatase | H2O + Guanosine 3',5'-bis(diphosphate) → GDP + Diphosphate | cytosol | 3.1.7.2 | WP_019144859.1 | -
Glutathione hydralase (periplasmic) | Reduced glutathione + H2O → Cys-Gly + L-Glutamate | periplasm | 3.4.19, 3.4.19.13 | WP_019143556.1 or WP_019144928.1 | -
GTP cyclohydrolase I | GTP + H2O → 2-Amino-4-hydroxy-6-(erythro-1,2,3-trihydroxypropyl)dihydropteridine triphosphate + Formate + H+ | cytosol | 3.5.4.16 | WP_019143842.1 | -
Dihydroneopterin triphosphate pyrophosphatase | 2-Amino-4-hydroxy-6-(erythro-1,2,3-trihydroxypropyl)dihydropteridine triphosphate + H2O → Dihydroneopterin monophosphate + H+ + Diphosphate | cytosol | 3.6.1.67 | WP_019143606.1 or WP_019145258.1 or WP_019145756.1 or WP_019145875.1 or WP_081591840.1 | -
Dihydroneopterin monophosphate dephosphorylase | Dihydroneopterin monophosphate + H2O → Dihydroneopterin + Phosphate | cytosol | 3.6.1.- | WP_019143606.1 or WP_019144422.1 or WP_019145756.1 or WP_019145973.1 | -
Dihydroneopterin aldolase reversible | Dihydroneopterin ⇌ 6-hydroxymethyl dihydropterin + Glycolaldehyde | cytosol | 4.1.2.25 | WP_019143839.1 | -
6-hydroxymethyl-dihydropterin pyrophosphokinase | 6-hydroxymethyl dihydropterin + ATP → 6-hydroxymethyl-dihydropterin pyrophosphate + AMP + H+ | cytosol | 2.7.6.3 | WP_020691440.1 | -
GTP cyclohydrolase II (25drapp) | GTP + 3 H2O → 2,5-Diamino-6-(ribosylamino)-4-(3H)-pyrimidinone 5'-phosphate + Formate + 2 H+ + Diphosphate | cytosol | 3.5.4.25 | - | -
Diaminohydroxyphosphoribosylaminopryrimidine deaminase (25drapp) | 2,5-Diamino-6-(ribosylamino)-4-(3H)-pyrimidinone 5'-phosphate + H+ + H2O → 5-Amino-6-(5'-phosphoribosylamino)uracil + Ammonium | cytosol | 3.5.4.26 | WP_019146554.1 | -
5-amino-6-(5-phosphoribosylamino)uracil reductase | 5-Amino-6-(5'-phosphoribosylamino)uracil + H+ + NADPH → 5-Amino-6-(5'-phosphoribitylamino)uracil + NADP+ | cytosol | 1.1.1.193 | WP_019143996.1 or WP_019146554.1 | -
Pyrimidine phosphatase | 5-Amino-6-(5'-phosphoribitylamino)uracil + H2O → 4-(1-D-Ribitylamino)-5-aminouracil + Phosphate | cytosol | 3.1.3.- | - | -
GTP diphosphokinase | ATP + GTP → AMP + Guanosine 3'-diphosphate 5'-triphosphate + H+ | cytosol | 2.7.6.5 | WP_049798329.1 or WP_081591991.1 | -
Guanosine 3'-diphosphate 5'-triphosphate 3'-diphosphatase | Guanosine 3'-diphosphate 5'-triphosphate + H2O → GTP + Diphosphate | cytosol | 3.1.7.2 | WP_019144859.1 | -
Hydroxyethylthiazole kinase | 4-Methyl-5-(2-hydroxyethyl)-thiazole + ATP → 4-Methyl-5-(2-phosphoethyl)-thiazole + ADP + H+ | cytosol | 2.7.1.50 | WP_019145301.1 | -
Thiamine-phosphate diphosphorylase | 2-Methyl-4-amino-5-hydroxymethylpyrimidine diphosphate + 4-Methyl-5-(2-phosphoethyl)-thiazole + H+ → Diphosphate + Thiamin monophosphate | cytosol | 2.5.1.3 | WP_019145302.1 or WP_019145303.1 | -
Thiamine-phosphate kinase | ATP + Thiamin monophosphate → ADP + Thiamine diphosphate | cytosol | 2.7.4.16 | WP_019146178.1 | -
Hydroxymethylpyrimidine kinase (ATP) | 4-Amino-5-hydroxymethyl-2-methylpyrimidine + ATP → 4-Amino-2-methyl-5-phosphomethylpyrimidine + ADP + H+ | cytosol | 2.7.1.49 | WP_019145303.1 | -
Phosphomethylpyrimidine kinase | 4-Amino-2-methyl-5-phosphomethylpyrimidine + ATP → 2-Methyl-4-amino-5-hydroxymethylpyrimidine diphosphate + ADP | cytosol | 2.7.4.7 | WP_019145303.1 | -
Isochorismate synthase | Chorismate ⇌ Isochorismate | cytosol | 5.4.4.2 | WP_019143716.1 | -
3-methyl-2-oxobutanoate hydroxymethyltransferase | 3-Methyl-2-oxobutanoate + H2O + 5,10-Methylenetetrahydrofolate → 2-Dehydropantoate + 5,6,7,8-Tetrahydrofolate | cytosol | 2.1.2.11 | WP_019146228.1 | -
2-dehydropantoate 2-reductase | 2-Dehydropantoate + H+ + NADPH → NADP+ + (R)-Pantoate | cytosol | 1.1.1.169 | WP_019145300.1 | -
NAD diphosphatase | H2O + NAD+ → AMP + 2 H+ + NMN | cytosol | 3.6.1.9 | WP_019145285.1 or WP_081591947.1 | -
NMN nucleosidase | H2O + NMN → H+ + Nicotinamide + Alpha-D-Ribose 5-phosphate | cytosol | 3.2.2.14 | - | -
Nicotinamidase | H2O + Nicotinamide → Nicotinate + Ammonium | cytosol | 3.5.1.19 | WP_019143903.1 or WP_019144639.1 or WP_019145932.1 | -
NAD kinase | ATP + NAD+ → ADP + H+ + NADP+ | cytosol | 2.7.1.23 | WP_019145880.1 | -
NAD synthase (nh3) | ATP + Deamino-NAD+ + Ammonium → AMP + H+ + NAD+ + Diphosphate | cytosol | 6.3.1.5 | WP_019146230.1 | -
Ribosylnicotinamide kinase | ATP + N Ribosylnicotinamide C11H15N2O5 → ADP + H+ + NMN | cytosol | 2.7.1.22 | WP_019145998.1 | -

Genes: WP_019145212.1, WP_019146528.1, WP_019144725.1, WP_019144799.1, WP_019143996.1, WP_019146554.1, WP_019143830.1, WP_020693504.1, WP_081591872.1, WP_019145279.1, WP_019145815.1, WP_019144848.1, WP_019146129.1, WP_019145409.1, WP_019146060.1, WP_019143730.1, WP_019145162.1, WP_019143839.1, WP_049798170.1, WP_049798179.1, WP_038951885.1, WP_019144927.1, WP_019145523.1, WP_019143606.1, WP_019144422.1, WP_019145756.1, WP_019145973.1, WP_019145258.1, WP_019145875.1, WP_081591840.1, WP_019145527.1, WP_019145300.1, WP_019145378.1, WP_019145582.1, WP_019145301.1, WP_019145564.1, WP_081591951.1, WP_019143869.1, WP_019146218.1, WP_019143742.1, WP_081591941.1, WP_019144859.1, WP_019143556.1, WP_019143747.1, WP_019144561.1, WP_019144914.1, WP_019144928.1, WP_019143842.1, WP_049798329.1, WP_081591991.1, WP_049798164.1, WP_019145303.1, WP_020691440.1, WP_019144816.1, WP_019143716.1, WP_049798321.1, WP_019145380.1, WP_038951604.1, WP_019146099.1, WP_019146228.1, WP_019145285.1, WP_081591947.1, WP_019145880.1, WP_019146230.1, WP_019143903.1, WP_019144639.1, WP_019145932.1, WP_019145280.1, WP_019143700.1, WP_019144766.1, WP_019143726.1, WP_019143831.1, WP_038951619.1, WP_081591837.1, WP_019143937.1, WP_019143829.1, WP_020691506.1, WP_019143744.1, WP_019146548.1, WP_019145593.1, WP_019146457.1, WP_019146184.1, WP_019145278.1, WP_019145694.1, WP_019146555.1, WP_019146557.1, WP_019145998.1, WP_019145748.1, WP_019144346.1, WP_020691467.1, WP_019143727.1, WP_019146178.1, WP_019145302.1, WP_081591838.1, WP_019143745.1, WP_019146456.1

Subsystem: Cofactor and Prosthetic Group Biosynthesis